A KEGG organism pathway
Organism: Sinorhizobium sp. RAC02 (Prokaryotes > Bacteria > Alphaproteobacteria > Sinorhizobium)
Genes are placed on KEGG's reference pathway by orthology. The organism may not use every step.

[Reaction sequence 1]
(1) Pyruvate => (S)-2-Acetolactate. (S)-2-Acetolactate + CO2 <=> 2 Pyruvate (R00226, EC 2.2.1.6). Catalysed by acetolactate synthase I/II/III large subunit: BSY16_2655, BSY16_2882, BSY16_4940, BSY16_5390, BSY16_5514, BSY16_587, ilvB (BSY16_710); acetolactate synthase I/III small subunit: ilvN (BSY16_711).
(2) (S)-2-Acetolactate <=> 3-Hydroxy-3-methyl-2-oxobutanoic acid (R05071, EC 1.1.1.86). Catalysed by ketol-acid reductoisomerase: ilvC (BSY16_731).
(3) 3-Hydroxy-3-methyl-2-oxobutanoic acid => (R)-2,3-Dihydroxy-3-methylbutanoate. (R)-2,3-Dihydroxy-3-methylbutanoate + NADP+ <=> 3-Hydroxy-3-methyl-2-oxobutanoic acid + NADPH + H+ (R04440, EC 1.1.1.86). Catalysed by ketol-acid reductoisomerase: ilvC.
* Alternative to steps 2-3: (S)-2-Acetolactate => (R)-2,3-Dihydroxy-3-methylbutanoate. (R)-2,3-Dihydroxy-3-methylbutanoate + NADP+ <=> (S)-2-Acetolactate + NADPH + H+ (R04439, EC 1.1.1.86). Catalysed by ketol-acid reductoisomerase: ilvC.
(4) (R)-2,3-Dihydroxy-3-methylbutanoate => 3-Methyl-2-oxobutanoic acid. (R)-2,3-Dihydroxy-3-methylbutanoate <=> 3-Methyl-2-oxobutanoic acid + H2O (R04441, EC 4.2.1.9). Catalysed by dihydroxy-acid dehydratase: ilvD (BSY16_3845).
(5) 3-Methyl-2-oxobutanoic acid <=> L-Valine. L-Valine + 2-Oxoglutarate <=> 3-Methyl-2-oxobutanoic acid + L-Glutamate (R01214, EC 2.6.1.42). Catalysed by branched-chain amino acid aminotransferase: BSY16_1934, ilvE (BSY16_379).
(6) New starting compound: 2-Oxobutanoate => (S)-2-Aceto-2-hydroxybutanoate. Pyruvate + 2-Oxobutanoate <=> (S)-2-Aceto-2-hydroxybutanoate + CO2 (R08648, EC 2.2.1.6). Catalysed by acetolactate synthase I/II/III large subunit: BSY16_2655, BSY16_2882, BSY16_4940, BSY16_5390, BSY16_5514, BSY16_587, ilvB; acetolactate synthase I/III small subunit: ilvN.
(7) (S)-2-Aceto-2-hydroxybutanoate <=> (R)-3-Hydroxy-3-methyl-2-oxopentanoate (R05069, EC 1.1.1.86). Catalysed by ketol-acid reductoisomerase: ilvC.
(8) (R)-3-Hydroxy-3-methyl-2-oxopentanoate => (R)-2,3-Dihydroxy-3-methylpentanoate. (R)-2,3-Dihydroxy-3-methylpentanoate + NADP+ <=> (R)-3-Hydroxy-3-methyl-2-oxopentanoate + NADPH + H+ (R05068, EC 1.1.1.86). Catalysed by ketol-acid reductoisomerase: ilvC.
(9) (R)-2,3-Dihydroxy-3-methylpentanoate => (S)-3-Methyl-2-oxopentanoic acid. (R)-2,3-Dihydroxy-3-methylpentanoate <=> (S)-3-Methyl-2-oxopentanoic acid + H2O (R05070, EC 4.2.1.9). Catalysed by dihydroxy-acid dehydratase: ilvD.
(10) (S)-3-Methyl-2-oxopentanoic acid <=> L-Isoleucine. L-Isoleucine + 2-Oxoglutarate <=> (S)-3-Methyl-2-oxopentanoic acid + L-Glutamate (R02199, EC 2.6.1.42). Catalysed by branched-chain amino acid aminotransferase: BSY16_1934, ilvE.

[Reaction sequence 2]
(1) Oxaloacetate + Acetyl-CoA => Citrate. Citrate + CoA <=> Acetyl-CoA + H2O + Oxaloacetate (R00351, EC 2.3.3.1). Catalysed by citrate synthase: gltA (BSY16_1204).
(2) Citrate => Isocitrate. Citrate <=> cis-Aconitate + H2O (R01325, EC 4.2.1.3). Catalysed by aconitate hydratase: acnA (BSY16_3289), BSY16_4993. Then: Isocitrate <=> cis-Aconitate + H2O (R01900, EC 4.2.1.3). Catalysed by aconitate hydratase: acnA, BSY16_4993. Alternatively: Citrate <=> Isocitrate (R01324, EC 4.2.1.3). Catalysed by aconitate hydratase: acnA, BSY16_4993.
(3) Isocitrate => 2-Oxoglutarate. Isocitrate + NADP+ <=> Oxalosuccinate + NADPH + H+ (R01899, EC 1.1.1.42). Catalysed by isocitrate dehydrogenase: BSY16_1381. Then: Oxalosuccinate <=> 2-Oxoglutarate + CO2 (R00268, EC 1.1.1.42). Catalysed by isocitrate dehydrogenase: BSY16_1381. Alternatively: Isocitrate + NADP+ <=> 2-Oxoglutarate + CO2 + NADPH + H+ (R00267, EC 1.1.1.42). Catalysed by isocitrate dehydrogenase: BSY16_1381. Alternatively: Isocitrate + NAD+ <=> 2-Oxoglutarate + CO2 + NADH + H+ (R00709, EC 1.1.1.41). Catalysed by isocitrate dehydrogenase (NAD+): BSY16_5582.

[Reaction sequence 3]
(1) L-Glutamate => N-Acetyl-L-glutamate. Acetyl-CoA + L-Glutamate <=> CoA + N-Acetyl-L-glutamate (R00259, EC 2.3.1.1). Catalysed by glutamate N-acetyltransferase / amino-acid N-acetyltransferase: argJ (BSY16_3465).
(2) N-Acetyl-L-glutamate => N-Acetyl-L-glutamate 5-phosphate. ATP + N-Acetyl-L-glutamate <=> ADP + N-Acetyl-L-glutamate 5-phosphate (R02649, EC 2.7.2.8). Catalysed by acetylglutamate kinase: argB (BSY16_2745).
(3) N-Acetyl-L-glutamate 5-phosphate => N-Acetyl-L-glutamate 5-semialdehyde. N-Acetyl-L-glutamate 5-semialdehyde + Orthophosphate + NADP+ <=> N-Acetyl-L-glutamate 5-phosphate + NADPH + H+ (R03443, EC 1.2.1.38). Catalysed by N-acetyl-gamma-glutamyl-phosphate reductase: argC (BSY16_1598).
(4) N-Acetyl-L-glutamate 5-semialdehyde => N-Acetylornithine. N-Acetylornithine + 2-Oxoglutarate <=> N-Acetyl-L-glutamate 5-semialdehyde + L-Glutamate (R02283, EC 2.6.1.11). Catalysed by acetylornithine/N-succinyldiaminopimelate aminotransferase: argD (BSY16_2701).
(5) N-Acetylornithine => L-Ornithine. N-Acetylornithine + H2O <=> Acetate + L-Ornithine (R00669, EC 3.5.1.16). Catalysed by acetylornithine deacetylase: argE (BSY16_2393), argE (BSY16_4604), BSY16_5556. Alternatively: N-Acetylornithine + L-Glutamate <=> L-Ornithine + N-Acetyl-L-glutamate (R02282, EC 2.3.1.35). Catalysed by glutamate N-acetyltransferase / amino-acid N-acetyltransferase: argJ.

[Reaction sequence 4]
(1) 3-Methyl-2-oxobutanoic acid + Acetyl-CoA => alpha-Isopropylmalate. alpha-Isopropylmalate + CoA <=> Acetyl-CoA + 3-Methyl-2-oxobutanoic acid + H2O (R01213, EC 2.3.3.13). Catalysed by 2-isopropylmalate synthase: BSY16_1741, leuA (BSY16_311).
(2) alpha-Isopropylmalate => (2R,3S)-3-Isopropylmalate. alpha-Isopropylmalate <=> 2-Isopropylmaleate + H2O (R03968, EC 4.2.1.33). Catalysed by 3-isopropylmalate/(R)-2-methylmalate dehydratase large subunit: leuC (BSY16_3314); 3-isopropylmalate/(R)-2-methylmalate dehydratase small subunit: leuD (BSY16_3203). Then: (2R,3S)-3-Isopropylmalate <=> 2-Isopropylmaleate + H2O (R04001, EC 4.2.1.33). Catalysed by 3-isopropylmalate/(R)-2-methylmalate dehydratase large subunit: leuC; 3-isopropylmalate/(R)-2-methylmalate dehydratase small subunit: leuD.
(3) (2R,3S)-3-Isopropylmalate => 4-Methyl-2-oxopentanoate. (2R,3S)-3-Isopropylmalate + NAD+ <=> (2S)-2-Isopropyl-3-oxosuccinate + NADH + H+ (R04426, EC 1.1.1.85). Catalysed by 3-isopropylmalate dehydrogenase: leuB (BSY16_3201), BSY16_4995. Then: 4-Methyl-2-oxopentanoate + CO2 <=> (2S)-2-Isopropyl-3-oxosuccinate (R01652). Non-enzymatic.

[Reaction sequence 5 (genes listed for only part of it)]
(1) Pyruvate => (R)-2-Methylmalate. Reaction R07399. No gene is listed for this step.
(2) (R)-2-Methylmalate => 2-Methylmaleate. (R)-2-Methylmalate <=> 2-Methylmaleate + H2O (R03896, EC 4.2.1.35). Catalysed by 3-isopropylmalate/(R)-2-methylmalate dehydratase large subunit: leuC; 3-isopropylmalate/(R)-2-methylmalate dehydratase small subunit: leuD.
(3) 2-Methylmaleate => D-erythro-3-Methylmalate. 2-Methylmaleate + H2O <=> D-erythro-3-Methylmalate (R03898, EC 4.2.1.35). Catalysed by 3-isopropylmalate/(R)-2-methylmalate dehydratase large subunit: leuC; 3-isopropylmalate/(R)-2-methylmalate dehydratase small subunit: leuD.
(4) D-erythro-3-Methylmalate => 2-Oxobutanoate. 2-Oxobutanoate + CO2 + NADH + H+ <=> D-erythro-3-Methylmalate + NAD+ (R00994, EC 1.1.1.85). Catalysed by 3-isopropylmalate dehydrogenase: leuB, BSY16_4995.

[Further reactions]
* L-Aspartate => 4-Phospho-L-aspartate. ATP + L-Aspartate <=> ADP + 4-Phospho-L-aspartate (R00480, EC 2.7.2.4). Catalysed by aspartate kinase: BSY16_3579.
* 4-Phospho-L-aspartate => L-Aspartate 4-semialdehyde. L-Aspartate 4-semialdehyde + Orthophosphate + NADP+ <=> 4-Phospho-L-aspartate + NADPH + H+ (R02291, EC 1.2.1.11). Catalysed by aspartate-semialdehyde dehydrogenase: asd (BSY16_3197).
* Links 2-Oxoglutarate + L-Phenylalanine and L-Glutamate + Phenylpyruvate. L-Phenylalanine + 2-Oxoglutarate <=> Phenylpyruvate + L-Glutamate (R00694, EC 2.6.1.1). Catalysed by aspartate aminotransferase: BSY16_3260, BSY16_391, BSY16_4937.
* Links 2-Oxoglutarate + L-Tyrosine and L-Glutamate + 3-(4-Hydroxyphenyl)pyruvate. L-Tyrosine + 2-Oxoglutarate <=> 3-(4-Hydroxyphenyl)pyruvate + L-Glutamate (R00734, EC 2.6.1.1). Catalysed by aspartate aminotransferase: BSY16_3260, BSY16_391, BSY16_4937.
* 2-Oxoglutarate => Succinyl-CoA. 2-Oxoglutarate + CoA + NAD+ <=> Succinyl-CoA + CO2 + NADH + H+ (R08549, EC 1.2.1.105). Catalysed by 2-oxoglutarate dehydrogenase E1 component: sucA (BSY16_3427); dihydrolipoyl dehydrogenase: lpdA (BSY16_1062), lpdA (BSY16_3433), lpdA (BSY16_5181), lpdA (BSY16_5673); 2-oxoglutarate dehydrogenase E2 component (dihydrolipoamide succinyltransferase): sucB (BSY16_3428), BSY16_5182.
* 2-Oxoadipate => Glutaryl-CoA. 2-Oxoadipate + CoA + NAD+ <=> Glutaryl-CoA + CO2 + NADH + H+ (R01933, EC 1.2.1.-). Catalysed by dihydrolipoyl dehydrogenase: lpdA; 2-oxoglutarate dehydrogenase E2 component (dihydrolipoamide succinyltransferase): sucB, BSY16_5182.
* Pyruvate => Acetyl-CoA. Pyruvate + CoA + NAD+ <=> Acetyl-CoA + CO2 + NADH + H+ (R00209, EC 1.2.1.104). Catalysed by pyruvate dehydrogenase E1 component subunit alpha: pdhA (BSY16_1058); pyruvate dehydrogenase E1 component subunit beta: BSY16_1059; dihydrolipoyl dehydrogenase: lpdA; pyruvate dehydrogenase E2 component (dihydrolipoyllysine-residue acetyltransferase): BSY16_1060.
* 3-Methyl-2-oxobutanoic acid => 2-Methylpropanoyl-CoA. 3-Methyl-2-oxobutanoic acid + CoA + NAD+ <=> 2-Methylpropanoyl-CoA + CO2 + NADH + H+ (R01210, EC 1.2.1.25). Catalysed by 2-oxoisovalerate dehydrogenase E1 component subunit alpha: BSY16_5676; 2-oxoisovalerate dehydrogenase E1 component subunit beta: BSY16_5675; dihydrolipoyl dehydrogenase: lpdA; 2-oxoisovalerate dehydrogenase E2 component (dihydrolipoyl transacylase): BSY16_5674; 2-oxoisovalerate dehydrogenase E1 component: BSY16_5183, BSY16_5703.
* 2-Oxobutanoate <=> (S)-2-Aminobutanoate. (S)-2-Aminobutanoate + 2-Oxoglutarate <=> 2-Oxobutanoate + L-Glutamate (R10991, EC 2.6.1.42). Catalysed by branched-chain amino acid aminotransferase: BSY16_1934, ilvE.
* (S)-3-Methyl-2-oxopentanoic acid => (S)-2-Methylbutanoyl-CoA. (S)-3-Methyl-2-oxopentanoic acid + CoA + NAD+ <=> (S)-2-Methylbutanoyl-CoA + CO2 + NADH + H+ (R03171, EC 1.2.1.25). Catalysed by 2-oxoisovalerate dehydrogenase E1 component subunit alpha: BSY16_5676; 2-oxoisovalerate dehydrogenase E1 component subunit beta: BSY16_5675; dihydrolipoyl dehydrogenase: lpdA; 2-oxoisovalerate dehydrogenase E2 component (dihydrolipoyl transacylase): BSY16_5674; 2-oxoisovalerate dehydrogenase E1 component: BSY16_5183, BSY16_5703.
* Oxaloacetate <=> L-Aspartate. L-Aspartate + 2-Oxoglutarate <=> Oxaloacetate + L-Glutamate (R00355, EC 2.6.1.1). Catalysed by aspartate aminotransferase: BSY16_3260, BSY16_391, BSY16_4937.
* alpha-Isopropylmalate => (2R,3S)-3-Isopropylmalate. (2R,3S)-3-Isopropylmalate <=> alpha-Isopropylmalate (R10170, EC 4.2.1.33). Catalysed by 3-isopropylmalate/(R)-2-methylmalate dehydratase large subunit: leuC; 3-isopropylmalate/(R)-2-methylmalate dehydratase small subunit: leuD.
* (2R,3S)-3-Isopropylmalate => 4-Methyl-2-oxopentanoate. (2R,3S)-3-Isopropylmalate + NAD+ <=> 4-Methyl-2-oxopentanoate + CO2 + NADH + H+ (R10052, EC 1.1.1.85). Catalysed by 3-isopropylmalate dehydrogenase: leuB, BSY16_4995.
* 4-Methyl-2-oxopentanoate <=> L-Leucine. L-Leucine + 2-Oxoglutarate <=> 4-Methyl-2-oxopentanoate + L-Glutamate (R01090, EC 2.6.1.42). Catalysed by branched-chain amino acid aminotransferase: BSY16_1934, ilvE.
* 4-Methyl-2-oxopentanoate => 3-Methylbutanoyl-CoA. 4-Methyl-2-oxopentanoate + CoA + NAD+ <=> 3-Methylbutanoyl-CoA + CO2 + NADH + H+ (R01651, EC 1.2.1.25). Catalysed by 2-oxoisovalerate dehydrogenase E1 component subunit alpha: BSY16_5676; 2-oxoisovalerate dehydrogenase E1 component subunit beta: BSY16_5675; dihydrolipoyl dehydrogenase: lpdA; 2-oxoisovalerate dehydrogenase E2 component (dihydrolipoyl transacylase): BSY16_5674; 2-oxoisovalerate dehydrogenase E1 component: BSY16_5183, BSY16_5703.
* 2-(2'-Methylthio)ethylmalic acid <=> 3-(2'-Methylthio)ethylmalic acid (R08620, EC 4.2.1.170). Catalysed by 3-isopropylmalate/(R)-2-methylmalate dehydratase large subunit: leuC.
* Links 2-Oxo-5-methylthiopentanoic acid and Homomethionine. 2-Oxo-5-methylthiopentanoic acid + L-Amino acid <=> Homomethionine + 2-Oxo acid (R08622, EC 2.6.1.-). Catalysed by branched-chain amino acid aminotransferase: BSY16_1934, ilvE.
* 2-(3'-Methylthio)propylmalic acid <=> 3-(3'-Methylthio)propylmalic acid (R08624, EC 4.2.1.170). Catalysed by 3-isopropylmalate/(R)-2-methylmalate dehydratase large subunit: leuC.
* Links 2-Oxo-6-methylthiohexanoic acid and Dihomomethionine. 2-Oxo-6-methylthiohexanoic acid + L-Amino acid <=> Dihomomethionine + 2-Oxo acid (R08626, EC 2.6.1.-). Catalysed by branched-chain amino acid aminotransferase: BSY16_1934, ilvE.
* 2-(4'-Methylthio)butylmalic acid <=> 3-(4'-Methylthio)butylmalic acid (R08628, EC 4.2.1.170). Catalysed by 3-isopropylmalate/(R)-2-methylmalate dehydratase large subunit: leuC.
* 2-(5'-Methylthio)pentylmalic acid <=> 3-(5'-Methylthio)pentylmalic acid (R08634, EC 4.2.1.170). Catalysed by 3-isopropylmalate/(R)-2-methylmalate dehydratase large subunit: leuC.
* 2-(6'-Methylthio)hexylmalic acid <=> 3-(6'-Methylthio)hexylmalic acid (R08641, EC 4.2.1.170). Catalysed by 3-isopropylmalate/(R)-2-methylmalate dehydratase large subunit: leuC.
* 2-(7'-Methylthio)heptylmalic acid <=> 3-(7'-Methylthio)heptylmalic acid (R08645, EC 4.2.1.170). Catalysed by 3-isopropylmalate/(R)-2-methylmalate dehydratase large subunit: leuC.

The pathway described above: 2-Oxocarboxylic acid metabolism - Sinorhizobium sp. RAC02
KEGG pathway six01210
Class: Pathway map

[Modules complete in this genome]
* Valine/isoleucine biosynthesis, pyruvate => valine / 2-oxobutanoate => isoleucine (M00019)
* Ornithine biosynthesis, glutamate => ornithine (M00028)
* Citrate cycle, first carbon oxidation, oxaloacetate => 2-oxoglutarate (M00010)
* Citrate cycle, second carbon oxidation, 2-oxoglutarate => oxaloacetate (M00011)
* Leucine biosynthesis, 2-oxoisovalerate => 2-oxoisocaproate (M00432)
* Pyruvate oxidation, pyruvate => acetyl-CoA (M00307)
